Pathway: Aminoacyl-tRNA biosynthesis - Methanobacterium sp. BRmetb2
KEGG pathway mett00970
Organism: Methanobacterium sp. BRmetb2 (Prokaryotes > Archaea > Methanobacteriota > Methanobacterium)
Genes are placed on KEGG's reference pathway by orthology. The organism may not use every step.
Class: Genetic Information Processing > Translation

[Reactions]
L-Tyrosine => L-Tyrosyl-tRNA(Tyr). ATP + L-Tyrosine + tRNA(Tyr) <=> AMP + Diphosphate + L-Tyrosyl-tRNA(Tyr) (R02918, EC 6.1.1.1). Catalysed by tyrosyl-tRNA synthetase: CIT01_07580.
L-Alanine => L-Alanyl-tRNA. ATP + L-Alanine + tRNA(Ala) <=> AMP + Diphosphate + L-Alanyl-tRNA (R03038, EC 6.1.1.7). Catalysed by alanyl-tRNA synthetase: alaS (CIT01_07090).
L-Arginine => L-Arginyl-tRNA(Arg). ATP + L-Arginine + tRNA(Arg) <=> AMP + Diphosphate + L-Arginyl-tRNA(Arg) (R03646, EC 6.1.1.19). Catalysed by arginyl-tRNA synthetase: CIT01_05540.
L-Aspartate => L-Aspartyl-tRNA(Asn). ATP + L-Aspartate + tRNA(Asn) <=> AMP + Diphosphate + L-Aspartyl-tRNA(Asn) (R03647, EC 6.1.1.23). Catalysed by nondiscriminating aspartyl-tRNA synthetase: aspS (CIT01_09535).
L-Asparaginyl-tRNA(Asn) => L-Aspartyl-tRNA(Asn). L-Asparaginyl-tRNA(Asn) + L-Glutamate + Orthophosphate + ADP <=> L-Aspartyl-tRNA(Asn) + L-Glutamine + ATP + H2O (R04212, EC 6.3.5.6). Catalysed by aspartyl-tRNA(Asn)/glutamyl-tRNA(Gln) amidotransferase subunit A: gatA (CIT01_05830); aspartyl-tRNA(Asn)/glutamyl-tRNA(Gln) amidotransferase subunit B: gatB (CIT01_03925).
L-Cysteine => L-Cysteinyl-tRNA(Cys). ATP + L-Cysteine + tRNA(Cys) <=> AMP + Diphosphate + L-Cysteinyl-tRNA(Cys) (R03650, EC 6.1.1.16). Catalysed by cysteinyl-tRNA synthetase: CIT01_00470.
Glutaminyl-tRNA => L-Glutamyl-tRNA(Gln). Glutaminyl-tRNA + L-Glutamate + Orthophosphate + ADP <=> L-Glutamyl-tRNA(Gln) + L-Glutamine + ATP + H2O (R03905, EC 6.3.5.7). Catalysed by aspartyl-tRNA(Asn)/glutamyl-tRNA(Gln) amidotransferase subunit A: gatA; aspartyl-tRNA(Asn)/glutamyl-tRNA(Gln) amidotransferase subunit B: gatB; glutamyl-tRNA(Gln) amidotransferase subunit E: gatE (CIT01_01290).
Glycine => Glycyl-tRNA(Gly). ATP + Glycine + tRNA(Gly) <=> AMP + Diphosphate + Glycyl-tRNA(Gly) (R03654, EC 6.1.1.14). Catalysed by glycyl-tRNA synthetase: glyS (CIT01_08275).
L-Histidine => L-Histidyl-tRNA(His). ATP + L-Histidine + tRNA(His) <=> AMP + Diphosphate + L-Histidyl-tRNA(His) (R03655, EC 6.1.1.21). Catalysed by histidyl-tRNA synthetase: CIT01_10360.
L-Isoleucine => L-Isoleucyl-tRNA(Ile). ATP + L-Isoleucine + tRNA(Ile) <=> AMP + Diphosphate + L-Isoleucyl-tRNA(Ile) (R03656, EC 6.1.1.5). Catalysed by isoleucyl-tRNA synthetase: CIT01_05245.
L-Leucine => L-Leucyl-tRNA. ATP + L-Leucine + tRNA(Leu) <=> AMP + Diphosphate + L-Leucyl-tRNA (R03657, EC 6.1.1.4). Catalysed by leucyl-tRNA synthetase: leuS (CIT01_05945).
L-Lysine => L-Lysyl-tRNA. ATP + L-Lysine + tRNA(Lys) <=> AMP + Diphosphate + L-Lysyl-tRNA (R03658, EC 6.1.1.6). Catalysed by lysyl-tRNA synthetase, class I: CIT01_06150.
L-Methionine => L-Methionyl-tRNA. ATP + L-Methionine + tRNA(Met) <=> AMP + Diphosphate + L-Methionyl-tRNA (R03659, EC 6.1.1.10). Catalysed by methionyl-tRNA synthetase: CIT01_09420.
L-Phenylalanine => L-Phenylalanyl-tRNA(Phe). ATP + L-Phenylalanine + tRNA(Phe) <=> AMP + Diphosphate + L-Phenylalanyl-tRNA(Phe) (R03660, EC 6.1.1.20). Catalysed by phenylalanyl-tRNA synthetase alpha chain: CIT01_01675; phenylalanyl-tRNA synthetase beta chain: CIT01_01560.
L-Proline => L-Prolyl-tRNA(Pro). ATP + L-Proline + tRNA(Pro) <=> AMP + Diphosphate + L-Prolyl-tRNA(Pro) (R03661, EC 6.1.1.15). Catalysed by prolyl-tRNA synthetase: proS (CIT01_09290).
L-Serine => L-Seryl-tRNA(Ser). ATP + L-Serine + tRNA(Ser) <=> AMP + Diphosphate + L-Seryl-tRNA(Ser) (R03662, EC 6.1.1.11). Catalysed by seryl-tRNA synthetase: serS (CIT01_03515).
L-Threonine => L-Threonyl-tRNA(Thr). ATP + L-Threonine + tRNA(Thr) <=> AMP + Diphosphate + L-Threonyl-tRNA(Thr) (R03663, EC 6.1.1.3). Catalysed by threonyl-tRNA synthetase: CIT01_05560.
L-Tryptophan => L-Tryptophanyl-tRNA(Trp). ATP + L-Tryptophan + tRNA(Trp) <=> AMP + Diphosphate + L-Tryptophanyl-tRNA(Trp) (R03664, EC 6.1.1.2). Catalysed by tryptophanyl-tRNA synthetase: CIT01_10325.
L-Valine => L-Valyl-tRNA(Val). ATP + L-Valine + tRNA(Val) <=> AMP + Diphosphate + L-Valyl-tRNA(Val) (R03665, EC 6.1.1.9). Catalysed by valyl-tRNA synthetase: CIT01_01570.
L-Aspartate => L-Aspartyl-tRNA(Asp). tRNA(Asp) + L-Aspartate + ATP <=> L-Aspartyl-tRNA(Asp) + Diphosphate + AMP (R05577, EC 6.1.1.23). Catalysed by nondiscriminating aspartyl-tRNA synthetase: aspS.
L-Glutamate => L-Glutamyl-tRNA(Glu). tRNA(Glu) + L-Glutamate + ATP <=> L-Glutamyl-tRNA(Glu) + Diphosphate + AMP (R05578, EC 6.1.1.17). Catalysed by glutamyl-tRNA synthetase: CIT01_08930.
L-Serine => L-Seryl-tRNA(Sec). ATP + L-Serine + tRNA(Sec) <=> AMP + Diphosphate + L-Seryl-tRNA(Sec) (R08218, EC 6.1.1.11). Catalysed by seryl-tRNA synthetase: serS.
L-Seryl-tRNA(Sec) => L-Selenocysteinyl-tRNA(Sec). L-Seryl-tRNA(Sec) + Selenophosphoric acid <=> L-Selenocysteinyl-tRNA(Sec) + Orthophosphate (R08219, EC 2.9.1.1). Catalysed by L-seryl-tRNA(Ser) seleniumtransferase: CIT01_01400, CIT01_08650.
O-Phospho-L-serine => O-Phosphoseryl-tRNA(Cys). O-Phospho-L-serine + tRNA(Cys) + ATP <=> O-Phosphoseryl-tRNA(Cys) + Diphosphate + AMP (R08576, EC 6.1.1.27). Catalysed by O-phosphoseryl-tRNA synthetase: sepS (CIT01_05855).
O-Phosphoseryl-tRNA(Cys) => L-Cysteinyl-tRNA(Cys). O-Phosphoseryl-tRNA(Cys) + Hydrogen sulfide <=> L-Cysteinyl-tRNA(Cys) + Orthophosphate (R08577, EC 2.5.1.73). Catalysed by Sep-tRNA:Cys-tRNA synthetase: pscS (CIT01_03215).

[Other genes on the map]
CIT01_01495: tRNA-Ala [K14218]
CIT01_07520: tRNA-Ala [K14218]
CIT01_04690: tRNA-Arg [K14219]
CIT01_04695: tRNA-Arg [K14219]
CIT01_05100: tRNA-Arg [K14219]
CIT01_06030: tRNA-Arg [K14219]
CIT01_03940: tRNA-Asn [K14220]
CIT01_02975: tRNA-Asp [K14221]
CIT01_00465: tRNA-Cys [K14222]
CIT01_04305: tRNA-Cys [K14222]
CIT01_02470: tRNA-Gln [K14223]
CIT01_03950: tRNA-Glu [K14224]
CIT01_01445: tRNA-Gly [K14225]
CIT01_01450: tRNA-Gly [K14225]
CIT01_03960: tRNA-His [K14226]
CIT01_06970: tRNA-Ile [K14227]
CIT01_00800: tRNA-Leu [K14228]
CIT01_03955: tRNA-Leu [K14228]
CIT01_07330: tRNA-Leu [K14228]
CIT01_02980: tRNA-Lys [K14229]
CIT01_03945: tRNA-Met [K14230]
CIT01_04630: tRNA-Met [K14230]
CIT01_06440: tRNA-Met [K14230]
CIT01_01930: tRNA-Phe [K14231]
CIT01_02965: tRNA-Pro [K14232]
CIT01_03045: tRNA-Ser [K14233]
CIT01_03145: tRNA-Ser [K14233]
CIT01_08515: tRNA-Ser [K14233]
CIT01_08835: tRNA-Ser [K14233]
CIT01_01645: tRNA-Thr [K14234]
CIT01_02960: tRNA-Thr [K14234]
CIT01_07335: tRNA-Thr [K14234]
CIT01_04300: tRNA-Trp [K14235]
CIT01_02970: tRNA-Tyr [K14236]
CIT01_01925: tRNA-Val [K14237]
CIT01_05495: tRNA-Val [K14237]
CIT01_01285: Glu-tRNA(Gln) amidotransferase GatDE subunit
[EC:6.3.5.7]
